Longilinea_sp (FreilichLab/Supplementary_methanogenesis), a genome-scale metabolic model of an organism or community that the file does not name: subsystems with one or two reactions
The model file names no subsystems; reactions are grouped by the subsystem or pathway that their identifiers have in BiGG, VMH, KEGG or MetaCyc, so a group may be only a fragment of its pathway.

sedoheptulose bisphosphate bypass
- ATP + Sedoheptulose7-phosphate <=> Sedoheptulose 1,7-bisphosphate + ADP in the cytosol_0. ATP:Sedoheptulose 7-phosphate 1-phosphotransferase (EC 2.7.1.11), encoded by fig_6666666_929602_peg_2258 or fig_6666666_929602_peg_1115 or fig_6666666_929602_peg_2505 or fig_6666666_929602_peg_1978 or fig_6666666_929602_peg_2270 or fig_6666666_929602_peg_2789.

D-Alanine metabolism
- L-Alanine <=> D-Alanine in the cytosol_0. alanine racemase (EC 5.1.1.1), encoded by fig_6666666_929602_peg_31.
- 2 D-Alanine + ATP => Phosphate + H+ + Ala-Ala + ADP in the cytosol_0. D-AlanineD-Alanine ligase (ADP-forming) (EC 6.3.2.4), no gene assigned.

Fatty Acid Degradation
- 2 Acetyl-CoA <=> CoA + Acetoacetyl-CoA in the cytosol_0. Acetyl-CoA:acetyl-CoA C-acetyltransferase (EC 2.3.1.9), encoded by fig_6666666_929602_peg_2115 or fig_6666666_929602_peg_2406.
- 1-Alcohol + NAD <=> H+ + RCHO + NADH in the cytosol_0. primary_alcohol:NAD+ oxidoreductase (EC 1.1.1.1, 1.1.1.71), encoded by fig_6666666_929602_peg_1132.

Carotenoid biosynthesis
- 9'-cis-Neoxanthin <=> 9-cis-Violaxanthin in the cytosol_0. violaxanthin neoxanthin isomerase epoxide opening (EC 5.3.99.9), encoded by fig_6666666_929602_peg_2902.
- Violaxanthin <=> Neoxanthin in the cytosol_0. violaxanthin-neoxanthin isomerase (epoxide-opening) (EC 5.3.99.9), encoded by fig_6666666_929602_peg_2902.

Zeatin biosynthesis
- ATP + DMAPP <=> PPi + Isopentenyl-ATP in the cytosol_0. 2-Isopentenyl-diphosphate:ATP delta2-isopentenyltransferase (EC 2.5.1.-, 2.5.1.112), encoded by fig_6666666_929602_peg_2227.
- DMAPP + ADP <=> Isopentenyl-ADP + PPi in the cytosol_0. 2-Isopentenyl-diphosphate:ADP delta2-isopentenyltransferase (EC 2.5.1.-, 2.5.1.112), encoded by fig_6666666_929602_peg_2227.

Glycerolipid metabolism
- Glycerol + ATP <=> Glycerol-3-phosphate + ADP in the cytosol_0. ATP:glycerol 3-phosphotransferase (EC 2.7.1.30), encoded by fig_6666666_929602_peg_126 or fig_6666666_929602_peg_789.
- Glycerol + NAD <=> H+ + NADH + D-Glyceraldehyde in the cytosol_0. Glycerol:NAD+ oxidoreductase (EC 1.1.1.-, 1.1.1.1, 1.1.1.21), encoded by fig_6666666_929602_peg_1132.

glycerol-3-phosphate to cytochrome bo oxidase electron transfer
- 2-Demethylmenaquinone 8 + Glycerol-3-phosphate => 2-Demethylmenaquinol 8 + Glycerone-phosphate in the cytosol_0. anaerobic glycerol 3 phosphate dehydrogenase (EC 1.1.5.3, 1.1.99.5), encoded by fig_6666666_929602_peg_2813.
- Ubiquinone-8 + Glycerol-3-phosphate => Glycerone-phosphate + Ubiquinol-8 in the cytosol_0. sn glycerol 3 phosphate ubiquinone 8 oxidoreductase (EC 1.1.5.3, 1.1.99.5), encoded by fig_6666666_929602_peg_2813.

Valine, leucine and isoleucine biosynthesis
- 3-Methyl-2-oxobutanoate + Acetyl-CoA + H2O => H+ + 2-Isopropylmalate + CoA in the cytosol_0. acetyl CoA 3 methyl 2 oxobutanoate C acetyltransferase thioester hydrolysing carboxymethyl forming (EC 2.3.3.13, 4.1.3.12), encoded by fig_6666666_929602_peg_48.
- 2,3-Dihydroxy-3-methylvalerate => 3MOP + H2O in the cytosol_0. 2 3 Dihydroxy 3 methylpentanoate hydro lyase (EC 4.2.1.9), encoded by fig_6666666_929602_peg_2707 or fig_6666666_929602_peg_3087 or fig_6666666_929602_peg_44.

Cyanoamino acid metabolism
- (Z)-Phenylacetaldehyde oxime <=> Benzyl cyanide + H2O in the cytosol_0. (Z)-phenylacetaldehyde-oxime hydro-lyase (EC 4.99.1.7), encoded by fig_6666666_929602_peg_31.
- L-3-Cyanoalanine + L-Glutamate <=> gamma-Glutamyl-beta-cyanoalanine + H2O in the cytosol_0. (5-Glutamyl)-peptide:amino-acid 5-glutamyltransferase (EC 2.3.2.2), encoded by fig_6666666_929602_peg_666.

L-lysine biosynthesis I
- L-Aspartate4-semialdehyde + Pyruvate => H+ + Dihydrodipicolinate + 2 H2O in the cytosol_0. L Aspartate 4 semialdehyde hydro lyase adding pyruvate and cyclizing (EC 4.2.1.52), no gene assigned.

Lipid A-core biosynthesis (E. coli K-12)
- ADP-L-glycero-D-manno-heptose + kdo2-lipid a => heptosyl-kdo2-lipidA + ADP in the cytosol_0. heptosyltransferase I (LPS core synthesis) (EC 2.4.-.-), no gene assigned.
- heptosyl-kdo2-lipidA + ADP-L-glycero-D-manno-heptose => heptosyl-heptosyl-kdo2-lipidA + ADP in the cytosol_0. heptosyltransferase II (LPS core synthesis) (EC 2.-.-.-), no gene assigned.

Nitrogen metabolism
- Cytochrome c3+ + NO + H2O <=> 2 H+ + Cytochrome c2+ + Nitrite in the cytosol_0. Reaction Added from: gene association: original name:nitric-oxide:ferricytochrome-c oxidoreductase added from:Thermomicrobium_SEED_model (EC 1.7.2.1), no gene assigned.

Taurine and hypotaurine metabolism
- 2-Oxoglutarate + Taurine <=> Sulfoacetaldehyde + L-Glutamate in the cytosol_0. Taurine:2-oxoglutarate aminotransferase (EC 2.6.1.55), encoded by fig_6666666_929602_peg_1707.
- Taurine + L-Arginine <=> Taurocyamine + Ornithine in the cytosol_0. L-arginine:taurine amidinotransferase (EC 2.1.4.1), encoded by fig_6666666_929602_peg_2503.

Butanoate metabolism
- H+ + Acetoacetate + CoA + ATP => PPi + Acetoacetyl-CoA + AMP in the cytosol_0. Acetoacetate:CoA ligase (AMP-forming) (EC 6.2.1.16), encoded by fig_6666666_929602_peg_1995.

Atrazine degradation
- Biuret + H2O <=> NH3 + Allophanate in the cytosol_0. biuret amidohydrolase (EC 3.5.1.84), encoded by fig_6666666_929602_peg_2831.

Lipoic acid metabolism
- H+ + Lipoate + ATP <=> Lipoyl-AMP + PPi in the cytosol_0. ATP:lipoate adenylyltransferase (EC 2.7.7.63), encoded by fig_6666666_929602_peg_41.

thiocyanate degradation II
- 2 H+ + Thiocyanate + H2O <=> NH3 + Carbonyl sulfide in the cytosol_0. thiocyanate aminohydrolase (EC 3.5.5.8), encoded by fig_6666666_929602_peg_2731.

superpathway of phospholipid biosynthesis I (bacteria)
- strcoa + Glycerol-3-phosphate => 1-octadecanoyl-sn-glycerol 3-phosphate + CoA in the cytosol_0. acyl CoA sn glycerol 3 phosphate 1 O acyltransferase (EC 2.3.1.15), encoded by fig_6666666_929602_peg_2141.

Styrene degradation
- Acrylamide + H2O => NH3 + Acrylate in the cytosol_0. AMID5 (EC 3.5.1.4), encoded by fig_6666666_929602_peg_2400.

Lysine degradation
- L-Lysine <=> L-beta-Lysine in the cytosol_0. L-Lysine 2,3-aminomutase (EC 5.4.3.2), encoded by fig_6666666_929602_peg_1771.
- 2-Oxo-6-aminocaproate => H+ + delta1-Piperideine-2-carboxylate + H2O in the cytosol_0. 6-Amino-2-oxohexanoate cyclation, no gene assigned.

Carbon fixation pathways in prokaryotes
- Fumarate + FADH2 => FAD + Succinate in the cytosol_0. Succinate:(acceptor) oxidoreductase (EC 1.3.99.1), encoded by fig_6666666_929602_peg_1465 and fig_6666666_929602_peg_1466 and fig_6666666_929602_peg_2419.

(aminomethyl)phosphonate degradation
- PPi + H2O => 2 Phosphate + 2 H+ in the cytosol_0. diphosphate phosphohydrolase (EC 3.6.1.1), encoded by fig_6666666_929602_peg_2479.

succinoglycan biosynthesis
- UDP-galactose + Undecaprenylphosphate <=> UMP + alpha-D-Galactosyl-diphosphoundecaprenol in the cytosol_0. UDP galactose:undecaprenyl-phosphate galactose phosphotransferase (EC 2.7.8.6), encoded by fig_6666666_929602_peg_248.

Drug metabolism - other enzymes
- PRPP + 5-FU <=> PPi + 5-Fluorouridine monophosphate in the cytosol_0. 5 fluorouridine monophosphate diphosphate phospho alpha D ribosyl transferase (EC 2.4.2.10), encoded by fig_6666666_929602_peg_2796 or fig_6666666_929602_peg_2572.
- H+ + 5'-Deoxy-5-fluorocytidine + H2O <=> NH3 + Doxifluridine in the cytosol_0. 5'-deoxy-5-fluorocytidine aminohydrolase (EC 3.5.4.5), encoded by fig_6666666_929602_peg_2733.

Biosynthesis of siderophore group nonribosomal peptides
- Pyruvate + SALC => Isochorismate in the cytosol_0. isochorismate pyruvate lyase salicylate forming (EC 4.2.99.21), no gene assigned.

long-chain fatty acid activation
- Myristic acid + H+ + CoA + ATP => PPi + Myristoyl-CoA + AMP in the cytosol_0. acyl coenzyme A ligase (EC 6.2.1.3), encoded by fig_6666666_929602_peg_1995.
- H+ + CoA + ATP + ocdca => strcoa + PPi + AMP in the cytosol_0. acyl coenzyme A ligase (EC 6.2.1.3), encoded by fig_6666666_929602_peg_1995.

aerobic respiration I (cytochrome c)
- Ubiquinone-8 + Succinate <=> Fumarate + Ubiquinol-8 in the cytosol_0. fumarate reductase complex ie FRD involved in anaerobic respiration repressed in aerobic respiration (EC 1.3.5.1, 1.3.99.1), encoded by fig_6666666_929602_peg_1465 or fig_6666666_929602_peg_1466 or fig_6666666_929602_peg_2419.
- Ubiquinone-8 + H+ + NADH => Ubiquinol-8 + NAD in the cytosol_0. dihydronicotinamide adenine dinucleotide coenzyme Q reductase (EC 1.6.5.2, 1.6.5.3, 1.6.5.9), encoded by fig_6666666_929602_peg_2011.

Sulfur metabolism
- H2O + 3-phosphoadenylylsulfate <=> Phosphate + H+ + APS in the cytosol_0. Reaction Added from: gene association: original name:3-Phospho-5-adenylyl sulfate 3-phosphohydrolase added from:Thermomicrobium_SEED_model (EC 3.1.3.7), no gene assigned.
- NH3 + 2-Oxobutyrate + H2S => Homocysteine + H2O in the cytosol_0. L homocysteine hydrogen sulfide lyase deaminating 2 oxobutanoate forming (EC 4.4.1.2), no gene assigned.

ATP biosynthesis
- Phosphate [cytosol_0] + 4 H+ [extracellular_0] + ADP [cytosol_0] <=> 3 H+ [cytosol_0] + ATP [cytosol_0] + H2O [cytosol_0]. F1 ATPase (EC 3.6.3.14, 7.1.2.2), encoded by fig_6666666_929602_peg_1440 and fig_6666666_929602_peg_1439.

2'-deoxymugineic acid phytosiderophore biosynthesis
- 3 S-Adenosyl-L-methionine <=> 4 H+ + Nicotianamine + 3 5-Methylthioadenosine in the cytosol_0. S adenosyl L methionine S adenosyl L methionine 3 amino 3 carboxypropyltransferase (EC 2.5.1.43), encoded by fig_6666666_929602_peg_3093.

heterolactic fermentation
- 6-Phospho-D-gluconate + NAD <=> D-Ribulose5-phosphate + NADH + CO2 in the cytosol_0. rxn11040 (EC 1.1.1.343, 1.1.1.44), encoded by fig_6666666_929602_peg_950.

Inositol phosphate metabolism
- Inositol 1-phosphate + H2O => Phosphate + H+ + L-Inositol in the cytosol_0. 1D myo Inositol 1 phosphate phosphohydrolase (EC 3.1.3.25), encoded by fig_6666666_929602_peg_2198.
- Inositol 4-phosphate + H2O => Phosphate + H+ + L-Inositol in the cytosol_0. 1D myo Inositol 4 phosphate phosphohydrolase (EC 3.1.3.25), encoded by fig_6666666_929602_peg_2198.

Retinol metabolism
- NAD + Retinol <=> H+ + Retinal + NADH in the cytosol_0. Retinol:NAD+ oxidoreductase (EC 1.1.1.1, 1.1.1.105), encoded by fig_6666666_929602_peg_1132.

Glycosphingolipid biosynthesis - ganglio series
- GM1 + H2O <=> GM2 + Galactose in the cytosol_0. D Galactosyl N acetyl D galactosaminyl N acetylneuraminyl D galactosyl D glucosylceramide galactohydrolase (EC 3.2.1.23), encoded by fig_6666666_929602_peg_1378 or fig_6666666_929602_peg_1024 or fig_6666666_929602_peg_899.

Ether lipid metabolism
- H+ + Plasmenylethanolamine + CMP <=> 1-Alkenyl-2-acylglycerol + CDPethanolamine in the cytosol_0. rxn07261 (EC 2.7.8.1), encoded by fig_6666666_929602_peg_878.
- 1-Alkyl-2-acylglycerol + CDPethanolamine <=> H+ + CMP + 1-Alkyl-2-acylglycerophosphoethanolamine in the cytosol_0. CDPethanolamine 1 alkyl 2 acylglycerol ethanolaminephosphotransferase (EC 2.7.8.1), encoded by fig_6666666_929602_peg_878.

Phenylpropanoid biosynthesis
- beta-D-Glucosyl-2-coumarinate + H2O <=> D-Glucose + 2-Coumarinate in the cytosol_0. beta-D-Glucosyl-2-coumarinate glucohydrolase (EC 3.2.1.21), encoded by fig_6666666_929602_peg_1992 or fig_6666666_929602_peg_1779.

Carbon fixation in photosynthetic organisms
- Glyceraldehyde3-phosphate + D-fructose-6-phosphate <=> D-Erythrose4-phosphate + D-Xylulose5-phosphate in the cytosol_0. D Fructose 6 phosphate D glyceraldehyde 3 phosphate glycolaldehyde transferase (EC 2.2.1.1), encoded by fig_6666666_929602_peg_2409.
- Phosphate + H+ + D-fructose-6-phosphate <=> D-Erythrose4-phosphate + H2O + Acetylphosphate in the cytosol_0. D fructose 6 phosphate D erythrose 4 phosphate lyase adding phosphate acetyl phosphate forming (EC 4.1.2.22), no gene assigned.

lactose degradation II
- H2O + 3-Ketolactose <=> beta-D-Glucose + 3-Keto-beta-D-galactose in the cytosol_0. 3-Ketolactose galactohydrolase (EC 3.2.1.23), encoded by fig_6666666_929602_peg_1378 or fig_6666666_929602_peg_1024 or fig_6666666_929602_peg_899.

Biosynthesis of vancomycin group antibiotics
- (S)-4-Hydroxymandelate + CO2 => p-hydroxyphenylpyruvate + O2 in the cytosol_0. 4 hydroxyphenylpyruvate oxygen oxidoreductase decarboxylating (EC 1.13.11.46), no gene assigned.

dimethyl sulfide biosynthesis from methionine
- MTTL + S-Adenosyl-L-methionine => H+ + Methyl sulfide + S-Adenosyl-homocysteine in the cytosol_0. Reaction Added from: gene association: original name: added from:Thermomicrobium_SEED_model (EC 2.1.1.334), no gene assigned.

superpathway of (Kdo)2-lipid A biosynthesis
- D-Ribulose5-phosphate => D-Arabinose5-phosphate in the cytosol_0. D arabinose 5 phosphate aldose ketose isomerase (EC 5.3.1.13), no gene assigned.

Selenocompound metabolism
- Selenide + ATP + H2O <=> Phosphate + 2 H+ + Selenophosphate + AMP in the cytosol_0. ATP:selenide, water phosphotransferase (EC 2.7.9.3), encoded by fig_6666666_929602_peg_664.
- Selenate + ATP <=> Adenylylselenate + PPi in the cytosol_0. ATP selenate adenylyltransferase (EC 2.7.7.4), encoded by fig_6666666_929602_peg_401.

C5-Branched dibasic acid metabolism
- 2-Oxobutyrate + CO2 <=> H+ + Methyloxaloacetate in the cytosol_0. methyloxaloacetate carboxy lyase 2 oxobutanoate forming (EC 4.1.1.3), encoded by fig_6666666_929602_peg_1268.

superpathway of branched chain amino acid biosynthesis
- H+ + NADPH + 2-Aceto-2-hydroxybutanoate => NADP + 2,3-Dihydroxy-3-methylvalerate in the cytosol_0. ketol-acid reductoisomerase (2-Acetolactate) (EC 1.1.1.86), no gene assigned.

sophoraflavanone G biosynthesis
- DMAPP + Leachianone G <=> PPi + Sophoraflavanone G in the cytosol_0. dimethylallyl-diphosphate:leachianone-G 2''-dimethylallyltransferase (EC 2.5.1.71), encoded by fig_6666666_929602_peg_2029.
- Naringenin + DMAPP <=> Flavaprenin + PPi in the cytosol_0. dimethylallyl-diphosphate:naringenin 8-dimethylallyltransferase (EC 2.5.1.70), encoded by fig_6666666_929602_peg_2378.

Metabolism of xenobiotics by cytochrome P450
- H+ + Chloral hydrate + NADH <=> Trichloroethanol + NAD + H2O in the cytosol_0. Trichloroethanol:NAD+ oxidoreductase (EC 1.1.1.1), encoded by fig_6666666_929602_peg_1132.

Synthesis and degradation of ketone bodies
- Acetyl-CoA + H2O + Acetoacetyl-CoA => HMG-CoA + H+ + CoA in the cytosol_0. acetyl CoA acetoacetyl CoA C acetyltransferase thioester hydrolysing carboxymethyl forming (EC 2.3.3.10, 4.1.3.5), encoded by fig_6666666_929602_peg_2018 or fig_6666666_929602_peg_1907.

fructan biosynthesis
- 2 Sucrose <=> D-Glucose + 1F-beta-D-Fructosylsucrose in the cytosol_0. sucrose sucrose 1 beta D fructosyltransferase (EC 2.4.1.99), encoded by fig_6666666_929602_peg_175.

Phosphonate and phosphinate metabolism
- H+ + CTP + Ciliatine <=> PPi + CMPciliatine in the cytosol_0. CTP:ethanolamine-phosphate cytidylyltransferase (EC 2.7.7.14), encoded by fig_6666666_929602_peg_1351.

Phenylalanine metabolism
- H+ + H2O + 2-Phenylacetamide <=> NH3 + PACT in the cytosol_0. 2-phenylacetamide amidohydrolase (EC 3.5.1.4), encoded by fig_6666666_929602_peg_2400.

glucose and glucose-1-phosphate degradation
- Glucose-1-phosphate + H2O => Phosphate + H+ + D-Glucose in the cytosol_0. Reaction Added from: gene association: original name:D-Glucose-1-phosphate phosphohydrolase added from:Thermomicrobium_SEED_model (EC 3.1.3.10), no gene assigned.

Tropane, piperidine and pyridine alkaloid biosynthesis
- Ecgonine <=> Pseudoecgonine in the cytosol_0. rxn04561 (EC 5.1.-.-), encoded by fig_6666666_929602_peg_30.

rubber biosynthesis
- Isopentenyldiphosphate + Farnesyldiphosphate => PPi + trans,trans,cis-Geranylgeranyl diphosphate in the cytosol_0. Farnesyl diphosphate Isopentenyl diphosphate farnesyl cistransferase (EC 2.5.1.-), encoded by fig_6666666_929602_peg_186.

Clavulanic acid biosynthesis
- Glyceraldehyde3-phosphate + L-Arginine <=> Phosphate + 2 H+ + L-N2-(2-Carboxyethyl)arginine in the cytosol_0. rxn03762 (EC 2.5.1.66), encoded by fig_6666666_929602_peg_1864.

superoxide radicals degradation
- 2 O2- => O2 + H2O2 in the cytosol_0. Superoxide:superoxide oxidoreductase (EC 1.15.1.1), encoded by fig_6666666_929602_peg_3128 or fig_6666666_929602_peg_3129.